One subsystem of Lactobacillus casei 12A (Tjmoutinho/Lactobacillus), a genome-scale metabolic model of Lacticaseibacillus casei 12A: 11 reactions and 7 genes.
The model file names no subsystems; reactions are grouped by the subsystem or pathway that their identifiers have in BiGG, VMH, KEGG or MetaCyc, so a group may be only a fragment of its pathway.

- NADP + 5-Methyltetrahydrofolate ⇌ NADPH + H+ + 5-10-Methylenetetrahydrofolate in the cytosol. 5-methyltetrahydrofolate:NADP+ oxidoreductase (EC 1.5.1.20), encoded by 1051650_._8_._peg_._2282.
- NADP + 5-10-Methylenetetrahydrofolate ⇌ NADPH + 5-10-Methenyltetrahydrofolate in the cytosol. 5,10-methylenetetrahydrofolate:NADP+ oxidoreductase (EC 1.5.1.5), encoded by 1051650_._8_._peg_._162 and 1051650_._8_._peg_._162.
- H2O + 5-10-Methenyltetrahydrofolate ⇌ H+ + 10-Formyltetrahydrofolate in the cytosol. 5,10-Methenyltetrahydrofolate 5-hydrolase(decyclizing) (EC 3.5.4.9), encoded by 1051650_._8_._peg_._850 or (1051650_._8_._peg_._162 and 1051650_._8_._peg_._162).
- ATP + Formate + Tetrahydrofolate ⇌ ADP + Phosphate + 10-Formyltetrahydrofolate in the cytosol. Formate:tetrahydrofolate ligase (ADP-forming) (EC 6.3.4.3), encoded by 1051650_._8_._peg_._850.
- 2 H+ + Tetrahydrofolate + N-Formyl-GAR ⇌ H2O + 5-10-Methenyltetrahydrofolate + GAR in the cytosol. rxn03005 (EC 2.1.2.2), encoded by 1051650_._8_._peg_._1684.
- H2O + 5-10-Methenyltetrahydrofolate ⇌ H+ + 5-Formyltetrahydrofolate in the cytosol. S-Aminomethyldihydrolipoylprotein:(6S)-tetrahydrofolate aminomethyltransferase (ammonia-forming) (EC 2.1.2.10), encoded by 1051650_._8_._peg_._1684.
- L-Glutamate + 5-Formyltetrahydrofolate ⇌ H+ + Tetrahydrofolate + N-Formyl-L-glutamate in the cytosol. 5-Formyltetrahydrofolate:L-glutamate N-formiminotransferase (EC 2.1.2.5), encoded by 1051650_._8_._peg_._1813.
- NADP + Tetrahydrofolate ⇌ NADPH + H+ + Dihydrofolate in the cytosol. 5,6,7,8-Tetrahydrofolate:NADP+ oxidoreductase (EC 1.5.1.3), encoded by 1051650_._8_._peg_._192.
- NADP + Dihydrofolate ⇌ NADPH + H+ + Folate in the cytosol. Dihydrofolate:NADP+ oxidoreductase (EC 1.5.1.3), encoded by 1051650_._8_._peg_._192.
- ATP + 5-Formyltetrahydrofolate → ADP + Phosphate + 5-10-Methenyltetrahydrofolate in the cytosol. 5-Formyltetrahydrofolate cyclo-ligase (ADP-forming) (EC 6.3.3.2), encoded by 1051650_._8_._peg_._511.
- NAD + 5-Methyltetrahydrofolate ⇌ NADH + H+ + 5-10-Methylenetetrahydrofolate in the cytosol. 5-methyltetrahydrofolate:NAD+ oxidoreductase (EC 1.5.1.20), encoded by 1051650_._8_._peg_._2282.

Subsystem: One carbon pool by folate